De Novo Triacylglycerol Biosynthesis TG(14:1(9Z)/22:5(7Z,10Z,13Z,16Z,19Z)/22:4(7Z,10Z,13Z,16Z)) (SMP0154394)

Organism: Bos taurus
Category: Metabolite Pathway / Metabolic
Propagated by homology from SMP0021152

Description
A triglyceride (TG, triacylglycerol, TAG, or triacylglyceride) is an ester derived from glycerol and three fatty acids. Triglycerides are the main constituents of body fat in humans and other animals, as well as vegetable fat. They are also present in the blood to enable the bidirectional transference of adipose fat and blood glucose from the liver, and are a major component of human skin oils. (Wikipedia) De novo biosynthesis of triglycerides is also known as the phosphatidic acid pathway, and it is mainly associated with the liver and adipose tissue. All membrane-localized enzymes are coloured dark green in the image. First, dihydroxyacetone phosphate (or glycerone phosphate) from glycolysis is used by the cytosolic enzyme glycerol-3-phosphate dehydrogenase [NAD(+)] to synthesize sn-glycerol 3-phosphate. Second, the mitochondrial outer membrane enzyme glycerol-3-phosphate acyltransferase esterifies an acyl-group to the sn-1 position of sn-glycerol 3-phosphate to form 1-acyl-sn-glycerol 3-phosphate (lysophosphatidic acid or LPA). The next three steps are localized to the endoplasmic reticulum membrane. The enzyme 1-acyl-sn-glycerol-3-phosphate acyltransferase converts LPA into phosphatidic acid (1,2-diacyl-sn-glycerol 3-phosphate) by esterifying an acyl-group to the sn-2 position of the glycerol backbone. Next, magnesium-dependent phosphatidate phosphatase catalyzes the conversion of phosphatidic acid into diacylglycerol. Last, the enzyme diacylglycerol O-acyltransferase synthesizes triacylglycerol from diacylglycerol and a fatty acyl-CoA.

Proteins
Glycerol-3-phosphate dehydrogenase [NAD(+)], cytoplasmic (GPD1, Q5EA88)

Metabolites
Adrenoyl-CoA; Clupanodonoyl-CoA; Coenzyme A; DG(14:1(9Z)/22:5(7Z,10Z,13Z,16Z,19Z)/0:0); Dihydroxyacetone phosphate; Glycerol 3-phosphate; Hydrogen Ion; LysoPA(14:1(9Z)/0:0); Myristoleoyl-CoA; NAD; NADH; PA(14:1(9Z)/22:5(7Z,10Z,13Z,16Z,19Z)); Phosphate; TG(14:1(9Z)/22:5(7Z,10Z,13Z,16Z,19Z)/22:4(7Z,10Z,13Z,16Z)); Water

Reactions among these elements
1. Dihydroxyacetone phosphate + NADH => Glycerol 3-phosphate + NAD; catalysed by Glycerol-3-phosphate dehydrogenase [NAD(+)], cytoplasmic (GPD1)
2. Myristoleoyl-CoA + Glycerol 3-phosphate => Coenzyme A + LysoPA(14:1(9Z)/0:0); catalysed by Glycerol-3-phosphate acyltransferase (GNPAT)
3. LysoPA(14:1(9Z)/0:0) + Clupanodonoyl-CoA => Coenzyme A + PA(14:1(9Z)/22:5(7Z,10Z,13Z,16Z,19Z)); catalysed by 1-Acyl-sn-glycerol-3-phosphate acyltransferase (AGPAT1)
4. PA(14:1(9Z)/22:5(7Z,10Z,13Z,16Z,19Z)) + Water => DG(14:1(9Z)/22:5(7Z,10Z,13Z,16Z,19Z)/0:0) + Phosphate; catalysed by Phosphatidate phosphatase
5. DG(14:1(9Z)/22:5(7Z,10Z,13Z,16Z,19Z)/0:0) + Adrenoyl-CoA => TG(14:1(9Z)/22:5(7Z,10Z,13Z,16Z,19Z)/22:4(7Z,10Z,13Z,16Z)) + Coenzyme A; catalysed by Diacylglycerol O-acyltransferase

References
PMID 16305752, PMID 16276094, PMID 11860120, PMID 19393038, PMID 11827942, PMID 12077321